Histidine metabolism in Saccharomyces cerevisiae (strain ATCC 204508 / S288c)
Subsystem of Path2Models BMID000000141353, a genome-scale metabolic model of Saccharomyces cerevisiae (strain ATCC 204508 / S288c). It holds 13 reactions and 20 genes.
The model assigns no subsystems; reactions are grouped by the KEGG pathway of their KEGG reaction, so a group may be only a fragment of its pathway. Arrows are two-way because the pipeline did not curate directions.

- ATP + 5-phosphoribosyl diphosphate <-> diphosphate(3-) + 1-(5-phospho-D-ribosyl)-ATP in the intracellular. 1-(5-phospho-D-ribosyl)-ATP:diphosphate phospho-alpha-D-ribosyl-transferase (EC 2.4.2.17), encoded by HIS1 [YER055C] or MetaCyc_YER055C_MONOMER.
- H(+) + diphosphate(3-) + 1-(5-phosphoribosyl)-5'-AMP <-> 1-(5-phospho-D-ribosyl)-ATP + H2O in the intracellular. Phosphoribosyl-ATP pyrophosphohydrolase (EC 3.6.1.31), encoded by HIS4 [YCL030C] or MetaCyc_YCL030C_MONOMER.
- 3-(imidazol-4-yl)-2-oxopropyl phosphate(2-) + L-glutamate <-> L-histidinol phosphate(1-) + 2-oxoglutarate in the intracellular. 5-Amino-2-oxopentanoate:2-oxoglutarate aminotransferase (EC 2.6.1.9), encoded by HIS5 [YIL116W] or MetaCyc_YIL116W_MONOMER.
- L-histidinol(1+) + phosphate <-> L-histidinol phosphate(1-) + H2O in the intracellular. L-Histidinol-phosphate phosphohydrolase (EC 3.1.3.15), encoded by HIS2 [YFR025C] or MetaCyc_YFR025C_MONOMER.
- 3-(imidazol-4-yl)-2-oxopropyl phosphate(2-) + H2O <-> D-erythro-1-(imidazol-4-yl)glycerol 3-phosphate(2-) in the intracellular. D-erythro-1-(Imidazol-4-yl)glycerol 3-phosphate hydro-lyase (EC 4.2.1.19), encoded by HIS3 [YOR202W] or MetaCyc_YOR202W_MONOMER.
- H(+) + D-erythro-1-(imidazol-4-yl)glycerol 3-phosphate(2-) + 5-amino-1-(5-phospho-D-ribosyl)imidazole-4-carboxamide(2-) + L-glutamate <-> 5-[(5-phospho-1-deoxy-D-ribulos-1-ylimino)methylamino]-1-(5-phospho-D-ribosyl)imidazole-4-carboxamide + L-glutamine zwitterion in the intracellular. R04558 (EC 2.4.2.-, 4.1.3.-), encoded by HIS7 [YBR248C] or MetaCyc_YBR248C_MONOMER.
- 1-(5-phospho-D-ribosyl)-5-[(5-phospho-D-ribosylamino)methylideneamino]imidazole-4-carboxamide(4-) <-> 5-[(5-phospho-1-deoxy-D-ribulos-1-ylimino)methylamino]-1-(5-phospho-D-ribosyl)imidazole-4-carboxamide in the intracellular. N-(5'-Phospho-D-ribosylformimino)-5-amino-1- (5''-phospho-D-ribosyl)-4-imidazolecarboxamide ketol-isomerase (EC 5.3.1.16), encoded by HIS6 [YIL020C] or MetaCyc_YIL020C_MONOMER.
- 1-(5-phospho-D-ribosyl)-5-[(5-phospho-D-ribosylamino)methylideneamino]imidazole-4-carboxamide(4-) <-> 1-(5-phosphoribosyl)-5'-AMP + H2O in the intracellular. 1-(5-phospho-D-ribosyl)-AMP 1,6-hydrolase (EC 3.5.4.19), encoded by HIS4 [YCL030C] or MetaCyc_YCL030C_MONOMER.
- H(+) + S-adenosyl-L-homocysteine + N(pros)-methyl-L-histidine <-> L-histidine zwitterion + S-adenosyl-L-methionine in the intracellular. S-adenosyl-L-methionine:L-histidine N-methyltransferase (EC 2.1.1.-), encoded by RMT2 [YDR465C].
- H2O + L-histidinal + NAD(+) <-> 2 H(+) + NADH(2-) + L-histidine zwitterion in the intracellular. L-histidinal:NAD+ oxidoreductase (EC 1.1.1.23), encoded by HIS4 [YCL030C] or MetaCyc_YCL030C_MONOMER.
- 2 H(+) + NADH(2-) + imidazole-4-acetate <-> imidazole-4-acetaldehyde + H2O + NAD(+) in the intracellular. Imidazole acetaldehyde:NAD+ oxidoreductase (EC 1.2.1.3), encoded by ALD5 [YER073W] or ALD4 [YOR374W] or ALD6 [YPL061W].
- H2O + 1-methylimidazole-4-acetaldehyde + NAD(+) <-> H(+) + H(+) + NADH(2-) + 3-Methylimidazoleacetic acid in the intracellular. 3-Methylimidazole acetaldehyde:NAD+ oxidoreductase (EC 1.2.1.5), encoded by ALD3 [YMR169C] or ALD2 [YMR170C].
- H(+) + NADH(2-) + L-histidinal <-> L-histidinol(1+) + NAD(+) in the intracellular. L-Histidinol:NAD+ oxidoreductase (EC 1.1.1.23), encoded by HIS4 [YCL030C] or MetaCyc_YCL030C_MONOMER.